Pathway: Glycine, serine and threonine metabolism - Methylocystis sp. SB2
KEGG pathway mesz00260
Organism: Methylocystis sp. SB2 (Prokaryotes > Bacteria > Alphaproteobacteria > Methylocystis)
The steps and any description are KEGG's general ones. This genome's genes are matched to them by orthology.
Only part of this genome's gene assignments is listed here.
Class: Metabolism > Amino acid metabolism

Serine is derived from 3-phospho-D-glycerate, an intermediate of glycolysis, and glycine is derived from serine. Threonine is an essential amino acid, which animals cannot synthesize. In bacteria and plants, threonine is derived from aspartate.

Serine biosynthesis, glycerate-3P => serine (module M00020, complete in this genome)
Step 1: 3-Phospho-D-glycerate <=> 3-Phosphonooxypyruvate. 3-Phospho-D-glycerate + NAD+ <=> 3-Phosphonooxypyruvate + NADH + H+ (R01513, EC 1.1.1.95). Catalysed by D-3-phosphoglycerate dehydrogenase / 2-oxoglutarate reductase: serA (LNB28_11490).
Step 2: 3-Phosphonooxypyruvate <=> O-Phospho-L-serine. O-Phospho-L-serine + 2-Oxoglutarate <=> 3-Phosphonooxypyruvate + L-Glutamate (R04173, EC 2.6.1.52). Catalysed by phosphoserine aminotransferase: LNB28_11505.
Step 3: O-Phospho-L-serine => L-Serine. O-Phospho-L-serine + H2O <=> L-Serine + Orthophosphate (R00582, EC 3.1.3.3). Catalysed by phosphoserine phosphatase: serB (LNB28_01725).

Threonine biosynthesis, aspartate => homoserine => threonine (module M00018, partly present)
Step 1: L-Aspartate => 4-Phospho-L-aspartate. Reaction R00480.
Step 2: 4-Phospho-L-aspartate => L-Aspartate 4-semialdehyde. L-Aspartate 4-semialdehyde + Orthophosphate + NADP+ <=> 4-Phospho-L-aspartate + NADPH + H+ (R02291, EC 1.2.1.11). Catalysed by aspartate-semialdehyde dehydrogenase: LNB28_03875.
Step 3: L-Aspartate 4-semialdehyde <=> L-Homoserine. Reaction R01773 or R01775.
Step 4: L-Homoserine => O-Phospho-L-homoserine. ATP + L-Homoserine <=> ADP + O-Phospho-L-homoserine (R01771, EC 2.7.1.39). Catalysed by homoserine kinase type II: thrB (LNB28_15870).
Step 5: O-Phospho-L-homoserine => L-Threonine. O-Phospho-L-homoserine + H2O <=> L-Threonine + Orthophosphate (R01466, EC 4.2.3.1). Catalysed by threonine synthase: thrC (LNB28_04720).

Glycine cleavage system (module M00621, partly present)
Step 1: Glycine + Lipoylprotein <=> [Protein]-S8-aminomethyldihydrolipoyllysine + CO2 (R03425, EC 1.4.4.2). Catalysed by glycine cleavage system P protein (glycine dehydrogenase) subunit 1: gcvPA (LNB28_09565).
Step 2: [Protein]-S8-aminomethyldihydrolipoyllysine + Tetrahydrofolate <=> Dihydrolipoylprotein + 5,10-Methylenetetrahydrofolate + Ammonia (R04125, EC 2.1.2.10). Catalysed by glycine cleavage system T protein (aminomethyltransferase): gcvT (LNB28_09555).
Step 3: Dihydrolipoylprotein => Lipoylprotein. Dihydrolipoylprotein + NAD+ <=> Lipoylprotein + NADH + H+ (R03815, EC 1.8.1.4). Catalysed by dihydrolipoyl dehydrogenase: lpdA (LNB28_04970), lpdA (LNB28_14115).
Step 4: From the substrate of step 2: Glycine + Tetrahydrofolate => Ammonia + 5,10-Methylenetetrahydrofolate. Glycine + Tetrahydrofolate + NAD+ <=> 5,10-Methylenetetrahydrofolate + Ammonia + CO2 + NADH + H+ (R01221, EC 1.4.1.27). Catalysed by glycine cleavage system P protein (glycine dehydrogenase) subunit 1: gcvPA; dihydrolipoyl dehydrogenase: lpdA; glycine cleavage system T protein (aminomethyltransferase): gcvT; glycine cleavage system H protein: gcvH (LNB28_09560).

Further reactions
- Glycine => Guanidinoacetate. L-Arginine + Glycine <=> L-Ornithine + Guanidinoacetate (R00565, EC 2.1.4.1). Catalysed by glycine amidinotransferase: LNB28_14095.
- Glycine => 5-Aminolevulinate. Succinyl-CoA + Glycine <=> 5-Aminolevulinate + CoA + CO2 (R00830, EC 2.3.1.37). Catalysed by 5-aminolevulinate synthase: hemA (LNB28_07935), hemA (LNB28_10300).
- L-Serine => Phosphatidylserine. CDP-diacylglycerol + L-Serine <=> CMP + Phosphatidylserine (R01800, EC 2.7.8.8). Catalysed by CDP-diacylglycerol---serine O-phosphatidyltransferase: pssA (LNB28_16290).
- L-Serine => L-Tryptophan. L-Serine + Indoleglycerol phosphate <=> L-Tryptophan + D-Glyceraldehyde 3-phosphate + H2O (R02722, EC 4.2.1.20). Catalysed by tryptophan synthase alpha chain: trpA (LNB28_13715).
- D-Glycerate <=> Hydroxypyruvate. D-Glycerate + NAD+ <=> Hydroxypyruvate + NADH + H+ (R01388, EC 1.1.1.29). Catalysed by glycerate dehydrogenase: LNB28_12725.
- 2-Phospho-D-glycerate <=> 3-Phospho-D-glycerate (R01518, EC 5.4.2.11). Catalysed by 2,3-bisphosphoglycerate-dependent phosphoglycerate mutase: LNB28_01285.

Modules complete in this genome
- Serine biosynthesis, glycerate-3P => serine (M00020)
